Propanoate metabolism in Streptococcus thoraltensis DSM 12221
Subsystem of AGORA 1.03 Streptococcus thoraltensis DSM 12221, a genome-scale metabolic model of Streptococcus thoraltensis DSM 12221. It holds 8 reactions and 8 genes.

1. 2-Hydroxybutyrate:NAD+ Oxidoreductase (2HBO), EC 1.1.1.27
   2-Hydroxybutyrate + NAD+ <-> 2-Oxobutanoate + H+ + NADH  (cytosol)
   Genes: g.29709.CDS.994 or g.29709.CDS.343

2. 2-Oxobutanoate formate lyase (OBTFL), EC 2.3.1, 2.3.1.54
   2-Oxobutanoate + CoA -> Formate + Propanoyl-CoA  (cytosol)
   Genes: g.29709.CDS.1534

3. Phosphate acetyltransferase (PTA2), EC 2.3.1.222, 2.3.1.8
   phosphate + Propanoyl-CoA -> CoA + Propanoyl phosphate  (cytosol)
   Genes: g.29709.CDS.829

4. Propionate kinase (PPAKr), EC 2.7.2.15
   ADP + Propanoyl phosphate <-> ATP + propionate  (cytosol)
   Genes: g.29709.CDS.267

5. S 2 Methyl 3 oxopropanoyl CoA pyruvate carboxyltransferase (PYRCT)
   (S)-methylmalonyl-CoA(5-) + pyruvate <-> Oxaloacetate + Propanoyl-CoA  (cytosol)
   Genes: g.29709.CDS.2050

6. Malonyl CoA pyruvate carboxytransferase (MALCOAPYRCT)
   Malonyl-CoA + pyruvate <-> Acetyl-CoA + Oxaloacetate  (cytosol)
   Genes: g.29709.CDS.2050

7. 2-methylcitrate dehydratase (MCITD), EC 4.2.1.79
   2-methylcitrate(3-) -> (Z)-but-2-ene-1,2,3-tricarboxylate + H2O  (cytosol)
   Genes: g.29709.CDS.1994

8. 3-Oxopropanoate:NADP+ oxidoreductase (decarboxylating, CoA-acetylating) (MMSAD5)
   CoA + 3-oxopropanoate + NADP+ <-> H+ + Malonyl-CoA + NADPH  (cytosol)
   Genes: g.29709.CDS.117